Model Exported from COBRA Toolbox (emilpaulitz/PCM): MetaCyc:uracil degradation I (reductive)
Organism: an organism or community that the file does not name
3 reactions and 1 gene.

- NADP+ + 5,6-Dihydrouracil ⇌ NADPH + H+, proton + Uracil in the chloroplast. 5,6-Dihydrouracil:NADP+ oxidoreductase (EC 1.3.1.2), encoded by At3g17810.
- H2O, water + H+, proton + 3-Ureidopropionate → CO2, carbon dioxide + Ammonia + beta-Alanine in the chloroplast. 3-ureidopropanoate amidohydrolase (EC 3.5.1.6), no gene assigned. Evidence and GPR from Uniprot or BRENDA
- H2O, water + 5,6-Dihydrouracil ⇌ 3-Ureidopropionate in the chloroplast. 5,6-dihydrouracil amidohydrolase (EC 3.5.2.2), no gene assigned. Evidence and GPR from Uniprot or BRENDA